GCA_023347275.1 (dienerlab/2026_strain_course): citrate degradation
Organism: an organism or community that the file does not name
3 reactions and 2 genes.

reaction | equation | compartment | EC | gene rule | PMID
1-hydroxyphenazine synthase | H+ + O2 + NADH + phenazine-1-carboxylic acid ⇌ H2O + CO2 + NAD + 1-hydroxyphenazine | cytosol | 2.8.3.10 | CP094468_1_532 and CP094468_1_533 | -
(3S)-citryl-CoA oxaloacetate-lyase (acetyl-CoA-forming) | (3S)-Citryl-CoA ⇌ H+ + Acetyl-CoA + Oxaloacetate | cytosol | 4.1.3.34 | CP094468_1_532 and CP094468_1_533 | -
Acetyl-CoA:citrate CoA-transferase | H+ + Acetyl-CoA + Citrate → Acetate + (3S)-Citryl-CoA | cytosol | 2.8.3.10 | CP094468_1_532 and CP094468_1_533 | -